One subsystem of SRR9220595.asm1 (Gibbons-Lab/2021_microbiome_course_data), a genome-scale metabolic model of an organism or community that the file does not name: 15 reactions and 14 genes.
The model file names no subsystems; reactions are grouped by the subsystem or pathway that their identifiers have in BiGG, VMH, KEGG or MetaCyc, so a group may be only a fragment of its pathway.

1. Phosphoribosylpyrophosphate synthetase, EC 2.7.6.1
   ATP + Alpha-D-Ribose 5-phosphate ⇌ AMP + H+ + 5-Phospho-alpha-D-ribose 1-diphosphate  (cytosol)
   Genes: k141_200_75 or k141_345_154

2. ATP phosphoribosyltransferase, EC 2.4.2.17
   ATP + 5-Phospho-alpha-D-ribose 1-diphosphate → Diphosphate + 1-(5-Phosphoribosyl)-ATP  (cytosol)
   Genes: k141_40_9

3. Phosphoribosyl-ATP pyrophosphatase, EC 3.6.1.31
   H2O + 1-(5-Phosphoribosyl)-ATP → H+ + Diphosphate + 1-(5-Phosphoribosyl)-AMP  (cytosol)
   Genes: k141_221_72 or k141_40_2 or k141_40_8

4. Phosphoribosyl-AMP cyclohydrolase, EC 3.5.4.19
   H2O + 1-(5-Phosphoribosyl)-AMP → 1-(5-Phosphoribosyl)-5-[(5-phosphoribosylamino)methylideneamino]imidazole-4-carboxamide  (cytosol)
   Genes: k141_40_2 or k141_40_8

5. 1-(5-phosphoribosyl)-5-[(5-phosphoribosylamino)methylideneamino)imidazole-4-carboxamide isomerase, EC 5.3.1.16
   1-(5-Phosphoribosyl)-5-[(5-phosphoribosylamino)methylideneamino]imidazole-4-carboxamide ⇌ 5-[(5-phospho-1-deoxyribulos-1-ylamino)methylideneamino]-1-(5-phosphoribosyl)imidazole-4-carboxamide  (cytosol)
   Genes: k141_40_4

6. Imidazole-glycerol-3-phosphate synthase, EC 2.4.2.-, 4.1.3.-
   L-Glutamine + 5-[(5-phospho-1-deoxyribulos-1-ylamino)methylideneamino]-1-(5-phosphoribosyl)imidazole-4-carboxamide → 5-Amino-1-(5-Phospho-D-ribosyl)imidazole-4-carboxamide + D-erythro-1-(Imidazol-4-yl)glycerol 3-phosphate + L-Glutamate + H+  (cytosol)
   Genes: k141_40_3 or k141_40_5 or (k141_40_3 and k141_40_5)

7. Imidazoleglycerol-phosphate dehydratase, EC 4.2.1.19
   D-erythro-1-(Imidazol-4-yl)glycerol 3-phosphate → H2O + 3-(Imidazol-4-yl)-2-oxopropyl phosphate  (cytosol)
   Genes: k141_40_6

8. Histidinol-phosphate transaminase, EC 2.6.1.9
   L-Glutamate + 3-(Imidazol-4-yl)-2-oxopropyl phosphate → 2-Oxoglutarate + L-Histidinol phosphate  (cytosol)
   Genes: k141_219_156 or k141_253_20 or k141_40_5 or k141_40_7 or (k141_40_5 and k141_40_7)

9. Histidinol-phosphatase, EC 3.1.3.15
   H2O + L-Histidinol phosphate → L-Histidinol + Phosphate  (cytosol)
   Genes: k141_352_179 or k141_40_6

10. Histidinol dehydrogenase, cytosol, EC 1.1.1.23
   H2O + L-Histidinol + 2 Nicotinamide adenine dinucleotide → 3 H+ + L-Histidine + 2 Nicotinamide adenine dinucleotide - reduced  (cytosol)
   Genes: k141_40_8

11. Histidase r, EC 4.3.1.3
   L-Histidine → Ammonium + Urocanate  (cytosol)

12. Urocanase, EC 4.2.1.49
   H2O + Urocanate → 4-Imidazolone-5-propanoate  (cytosol)

13. Histidinol dehydrogenase, EC 1.1.1.23
   H2O + L-Histidinol + 2 Nicotinamide adenine dinucleotide → 3 H+ + L-Histidine + 2 Nicotinamide adenine dinucleotide - reduced  (cytosol)
   Genes: k141_40_8

14. Histidinol dehydrogenase step (Histidinal forming)
   L-Histidinol + Nicotinamide adenine dinucleotide ⇌ H+ + L-histidinal + Nicotinamide adenine dinucleotide - reduced  (cytosol)
   Genes: k141_40_8

15. Histidinol dehydrogenase (histidine forming)
   H2O + L-histidinal + Nicotinamide adenine dinucleotide → 2 H+ + L-Histidine + Nicotinamide adenine dinucleotide - reduced  (cytosol)
   Genes: k141_40_8

Subsystem: Histidine metabolism